AGORA2 Escherichia coli 2864350: N-glycan degradation
Organism: Escherichia coli 2864350
6 reactions and 7 genes.

reaction | equation | compartment | EC | gene rule | PMID
ANANBGANANT: CMP-N-acetylneuraminate:alpha-N-acetylneuraminyl-2,3-beta-D-galactoside alpha-2,8-N-acetylneuraminyltransferase | CMP-N-acetyl-beta-neuraminate(2-) + alpha-N-acetylneuraminosyl-(2->3)-beta-D-galactosyl-(1->4)-beta-D-glucosylceramide(1-) <-> CMP + GD3 + H+ | cytosol | - | EC2864350_RS04465 or WP_000347235.1 | -
ANANGAANT: CMP-N-acetylneuraminate:alpha-N-acetylneuraminyl-2,3-beta-D-galactoside alpha-2,8-N-acetylneuraminyltransferase | alpha-N-Acetylneuraminyl-2,3-beta-D-galactosyl-R + CMP-N-acetyl-beta-neuraminate(2-) <-> alpha-N-Acetylneuraminyl-2,8-alpha-N-acetylneuraminyl-2,3-beta-D- galactosyl-R + CMP + H+ | cytosol | - | EC2864350_RS04465 or WP_000347235.1 | -
ANH: Acylneuraminyl hydrolase | N-acetylneuraminate + GT1b <-> GQ1 + H2O | cytosol | - | WP_000871517.1 | -
ANMNLH: Acylneuraminyl hydrolase | N-acetylneuraminate + D-galactosyl-N-acylsphingosine + H+ <-> N-Acetylneuraminyl-Galactosylceramide + H2O | cytosol | - | WP_000871517.1 | -
GAGDGGCGH: D-Galactosyl-N-acetyl-D-galactosaminyl-(N-acetylneuraminyl)-D- galactosyl-D-glucosylceramide galactohydrolase | ganglioside GM1 + H2O <-> N-Acetyl-D-galactosaminyl-1,4-beta-N-acetylneuraminyl-2,3-alpha-D- galactosyl-1,4-beta-D-glucosylceramide + D-Galactose | cytosol | - | WP_001402058.1 or EC2864350_RS04100 | -
GALGGT: UDP-alpha-D-galactose:D-galactosyl-(1->4)-beta-D-glucosyl-R 3-beta-galactosyltransferase | D-Galactosyl-1,4-beta-D-glucosyl-R + UDP-D-galactose(2-) <-> D-Galactosyl-1,3-beta-D-galactosyl-1,4-beta-D-glucosyl-R + H+ + UDP | cytosol | - | WP_000139659.1 or EC2864350_RS03215 | -

Genes: EC2864350_RS04465, WP_000347235.1, WP_000871517.1, WP_001402058.1, EC2864350_RS04100, WP_000139659.1, EC2864350_RS03215